Purine metabolism in Yersinia pestis bv. Medievalis (strain Harbin 35)
Subsystem of Path2Models BMID000000142777, a genome-scale metabolic model of Yersinia pestis bv. Medievalis (strain Harbin 35). It holds 92 reactions and 75 genes.
The model assigns no subsystems; reactions are grouped by the KEGG pathway of their KEGG reaction, so a group may be only a fragment of its pathway. Arrows are two-way because the pipeline did not curate directions.

- pyruvate + ATP <=> H(+) + ADP + phosphoenolpyruvate in the intracellular. ATP:pyruvate 2-O-phosphotransferase (EC 2.7.1.40), encoded by YPC_2025 or YPC_2250 or YPC_3073 or YPC_2043.
- H(+) + pyruvate + GTP <=> H(+) + GDP(2-) + phosphoenolpyruvate in the intracellular. GTP:pyruvate 2-O-phosphotransferase (EC 2.7.1.40), encoded by YPC_2025 or YPC_2250 or YPC_3073.
- thioredoxin + GDP(2-) <=> thioredoxin disulfide + H2O + dGDP in the intracellular. 2'-Deoxyguanosine 5'-diphosphate:oxidized-thioredoxin 2'-oxidoreductase (EC 1.17.4.1), encoded by YPC_2995 or YPC_2996 or YPC_3210 or YPC_3211.
- dGDP + ADP <=> ATP + dGMP(2-) in the intracellular. ATP:dGMP phosphotransferase (EC 2.7.4.12, 2.7.4.8), encoded by YPC_0200.
- H2O + dGMP(2-) <=> 2'-deoxyguanosine + phosphate in the intracellular. 2'-Deoxyguanosine 5'-monophosphate phosphohydrolase (EC 3.1.3.2, 3.1.3.31, 3.1.3.5, 3.1.3.6, 3.6.1.11), encoded by YPC_1554 or YPC_3677.
- guanine + 2-deoxy-alpha-D-ribose 1-phosphate(2-) <=> 2'-deoxyguanosine + phosphate in the intracellular. Deoxyguanosine:orthophosphate ribosyltransferase (EC 2.4.2.1, 2.4.2.4), encoded by YPC_4151.
- H2O + dGTP(3-) <=> H(+) + triphosphate(4-) + 2'-deoxyguanosine in the intracellular. dGTP triphosphohydrolase (EC 3.1.5.1), encoded by YPC_3709.
- H(+) + dGMP(2-) + ADP <=> ATP + 2'-deoxyguanosine in the intracellular. ATP:deoxyguanosine 5'-phosphotransferase (EC 2.7.1.113, 2.7.1.74), encoded by YPC_1554 or YPC_3677.
- H2O + dGTP(3-) <=> H(+) + diphosphate(3-) + dGMP(2-) in the intracellular. 2'-Deoxyguanosine 5'-triphosphate diphosphohydrolase (EC 3.5.4.25, 3.6.1.-, 3.6.1.19, 3.6.1.23, 3.6.1.55, 3.6.1.56), encoded by YPC_0855.
- H2O + L-glutamine zwitterion + 5-phosphoribosyl diphosphate <=> diphosphate(3-) + 5-phosphonato-D-ribosylaminium(1-) + L-glutamate in the intracellular. 5-phosphoribosylamine:diphosphate phospho-alpha-D-ribosyltransferase (glutamate-amidating) (EC 2.4.2.14), encoded by YPC_1525.
- H2O + 5'-xanthylate(2-) + ATP + L-glutamine zwitterion <=> 2 H(+) + diphosphate(3-) + GMP(3-) + AMP + L-glutamate in the intracellular. Xanthosine-5'-phosphate:L-glutamine amido-ligase (AMP-forming) (EC 6.3.4.1, 6.3.5.2), encoded by YPC_3056.
- H2O + ATP + L-glutamine zwitterion + N(2)-formyl-N(1)-(5-phospho-D-ribosyl)glycinamide(2-) <=> H(+) + 2-(Formamido)-N1-(5-prime-phosphoribosyl)acetamidine + ADP + L-glutamate + phosphate in the intracellular. 5'-Phosphoribosylformylglycinamide:L-glutamine amido-ligase (ADP-forming) (EC 6.3.5.3), encoded by YPC_3119.
- H(+) + ATP + 2-(Formamido)-N1-(5-prime-phosphoribosyl)acetamidine <=> H(+) + 5-amino-1-(5-phosphonato-D-ribosyl)imidazol-3-ium + ADP + phosphate in the intracellular. 2-(Formamido)-N1-(5-phosphoribosyl)acetamidine cyclo-ligase (ADP-forming) (EC 6.3.3.1), encoded by YPC_1295.
- 2 H(+) + 5-carboxylatoamino-1-(5-O-phosphonato-D-ribosyl)imidazole(3-) + ADP + phosphate <=> ATP + 5-amino-1-(5-phosphonato-D-ribosyl)imidazol-3-ium + bicarbonate in the intracellular. 5-amino-1-(5-phospho-D-ribosyl)imidazole:carbon-dioxide ligase (ADP-forming) (EC 6.3.4.18), encoded by YPC_3356.
- 2 H(+) + GMP(3-) + NADPH <=> IMP(2-) + NH4(+) + NADP(+) in the intracellular. inosine-5'-phosphate:NADP+ oxidoreductase (aminating) (EC 1.6.6.8, 1.7.1.7), encoded by YPC_3765.
- H(+) + IMP(2-) + L-aspartate(1-) + GTP <=> 2 H(+) + GDP(2-) + N(6)-(1,2-dicarboxylatoethyl)-AMP(4-) + phosphate in the intracellular. IMP:L-aspartate ligase (GDP-forming) (EC 6.3.4.4), encoded by YPC_0621.
- AMP + fumarate(2-) <=> N(6)-(1,2-dicarboxylatoethyl)-AMP(4-) in the intracellular. N6-(1,2-dicarboxyethyl)AMP AMP-lyase (fumarate-forming) (EC 4.3.2.2), encoded by YPC_1738.
- H(+) + GMP(3-) + ATP <=> GDP(2-) + ADP in the intracellular. ATP:GMP phosphotransferase (EC 2.7.4.8), encoded by YPC_0200.
- H(+) + guanosine 3',5'-bis(diphosphate) + H2O <=> diphosphate(3-) + GDP(2-) in the intracellular. guanosine-3',5'-bis(diphosphate) 3'-diphosphohydrolase (EC 3.1.7.2), encoded by YPC_0198.
- A 3'-phosphopolynucleotide + phosphate <=> GDP(2-) + A 3'-phosphopolynucleotide in the intracellular. polyribonucleotide:phosphate guanylyltransferase (EC 2.7.7.8), encoded by YPC_3832.
- A 3'-phosphopolynucleotide + phosphate <=> A 3'-phosphopolynucleotide + ADP in the intracellular. polyribonucleotide:phosphate adenylyltransferase (EC 2.7.7.8), encoded by YPC_3832.
- ATP + A 3'-phosphopolynucleotide <=> diphosphate(3-) + A 3'-phosphopolynucleotide in the intracellular. ATP:polynucleotide adenylyltransferase (EC 2.7.7.19, 2.7.7.48, 2.7.7.6), encoded by YPC_0173 or YPC_0199 or YPC_0505 or YPC_0506.
- A 3'-phosphopolynucleotide + GTP <=> diphosphate(3-) + A 3'-phosphopolynucleotide in the intracellular. GTP:RNA guanylyltransferase (DNA-directed) (EC 2.7.7.48, 2.7.7.6), encoded by YPC_0173 or YPC_0199 or YPC_0505 or YPC_0506.
- ATP <=> diphosphate(3-) + 3',5'-cyclic AMP(1-) in the intracellular. ATP diphosphate-lyase (cyclizing; 3',5'-cyclic-AMP-forming) (EC 4.6.1.1), encoded by YPC_0382 or YPC_3035.
- diphosphate(3-) + DNA <=> dATP + DNA in the intracellular. Deoxyadenosine 5'-triphosphate:DNA deoxynucleotidyltransferase (DNA-directed) (EC 2.7.7.7), encoded by YPC_1098 or YPC_1128 or YPC_1705 or YPC_2497 or YPC_3267 or YPC_3403 or YPC_3779 or YPC_4167 or YPC_4238 or YPC_4617 or YPC_4831.
- thioredoxin + ATP <=> thioredoxin disulfide + H2O + dATP in the intracellular. 2'-Deoxyadenosine 5'-triphosphate:oxydized-thioredoxin 2'-oxidoreductase (EC 1.17.4.2), encoded by YPC_3791.
- ATP + dADP <=> dATP + ADP in the intracellular. ATP:dADP phosphotransferase (EC 2.7.4.6), encoded by YPC_3073 or YPC_2025 or YPC_2250.
- pyruvate + dATP <=> H(+) + dADP + phosphoenolpyruvate in the intracellular. dATP:pyruvate 2-O-phosphotransferase (EC 2.7.1.40), encoded by YPC_2025 or YPC_2250 or YPC_3073.
- thioredoxin + ADP <=> thioredoxin disulfide + H2O + dADP in the intracellular. 2'-Deoxyadenosine 5'-diphosphate:oxidized-thioredoxin 2'-oxidoreductase (EC 1.17.4.1), encoded by YPC_2995 or YPC_2996 or YPC_3210 or YPC_3211.
- dADP + ADP <=> ATP + dAMP in the intracellular. ATP:dAMP phosphotransferase (EC 2.7.4.11, 2.7.4.3), encoded by YPC_3398.
- H2O + dAMP <=> 2'-deoxyadenosine + phosphate in the intracellular. 2'-Deoxyadenosine 5'-monophosphate phosphohydrolase (EC 3.1.3.5), encoded by YPC_1554 or YPC_3677.
- adenine + 2-deoxy-alpha-D-ribose 1-phosphate(2-) <=> 2'-deoxyadenosine + phosphate in the intracellular. Deoxyadenosine:orthophosphate ribosyltransferase (EC 2.4.2.1, 2.4.2.4), encoded by YPC_4151.
- H(+) + dAMP + ADP <=> ATP + 2'-deoxyadenosine in the intracellular. ATP:deoxyadenosine 5'-phosphotransferase (EC 2.7.1.74, 2.7.1.76), encoded by YPC_1554 or YPC_3677.
- thioredoxin + GTP <=> thioredoxin disulfide + H2O + dGTP(3-) in the intracellular. 2'-Deoxyguanosine 5'-triphosphate:oxydized-thioredoxin 2'-oxidoreductase (EC 1.17.4.2), encoded by YPC_3791.
- H(+) + ATP + dGDP <=> dGTP(3-) + ADP in the intracellular. ATP:dGDP phosphotransferase (EC 2.7.4.6), encoded by YPC_3073 or YPC_2025 or YPC_2250.
- diphosphate(3-) + DNA <=> dGTP(3-) + DNA in the intracellular. Deoxyguanosine 5'-triphosphate:DNA deoxynucleotidyltransferase (DNA-directed) (EC 2.7.7.7), encoded by YPC_1098 or YPC_1128 or YPC_1705 or YPC_2497 or YPC_3267 or YPC_3403 or YPC_3779 or YPC_4167 or YPC_4238 or YPC_4617 or YPC_4831.
- pyruvate + dGTP(3-) <=> H(+) + dGDP + phosphoenolpyruvate in the intracellular. dGTP:pyruvate 2-O-phosphotransferase (EC 2.7.1.40), encoded by YPC_2025 or YPC_2250 or YPC_3073.
- adenine + 5-phosphoribosyl diphosphate <=> diphosphate(3-) + AMP in the intracellular. AMP:diphosphate phospho-D-ribosyltransferase (EC 2.4.2.7, 2.4.2.8), encoded by YPC_4529.
- 2 H(+) + diphosphate(3-) + GMP(3-) + AMP <=> NH4(+) + 5'-xanthylate(2-) + ATP in the intracellular. Xanthosine-5'-phosphate:ammonia ligase (AMP-forming) (EC 6.3.4.1, 6.3.5.2), encoded by YPC_3056.
- 2 H(+) + H2O + allantoate <=> CO(2) + NH4(+) + (S)-2-ureidoglycine in the intracellular. allantoate amidinohydrolase (decarboxylating) (EC 3.5.3.9), encoded by YPC_3548.
- 2 H(+) + urea + H2O <=> CO(2) + 2 NH4(+) in the intracellular. Urea amidohydrolase (EC 3.5.1.5), encoded by YPC_3193 or YPC_3194 or YPC_3195.
- H(+) + NADH(2-) + 5'-xanthylate(2-) <=> IMP(2-) + H2O + NAD(+) in the intracellular. IMP:NAD+ oxidoreductase (EC 1.1.1.205), encoded by YPC_3058.
- H(+) + IMP(2-) + ADP <=> ATP + inosine in the intracellular. ATP:inosine 5'-phosphotransferase (EC 2.7.1.73), encoded by YPC_3377.
- inosine + phosphate <=> IMP(2-) + H2O in the intracellular. Inosine 5'-monophosphate phosphohydrolase (EC 3.1.3.1, 3.1.3.31, 3.1.3.5), encoded by YPC_1554 or YPC_3677.
- hypoxanthine + 5-phosphoribosyl diphosphate <=> diphosphate(3-) + IMP(2-) in the intracellular. IMP:diphosphate phospho-D-ribosyltransferase (EC 2.4.2.8), encoded by YPC_3738.
- H2O + ITP(3-) <=> H(+) + diphosphate(3-) + IMP(2-) in the intracellular. Inosine 5'-triphosphate pyrophosphohydrolase (EC 3.6.1.-, 3.6.1.19, 3.6.1.8), encoded by YPC_3702 or YPC_0855.
- IMP(2-) + H2O <=> 5-formamido-1-(5-phospho-D-ribosyl)imidazole-4-carboxamide(2-) in the intracellular. IMP 1,2-hydrolase (decyclizing) (EC 2.1.2.3, 3.5.4.10), encoded by YPC_0525.
- 10-formyltetrahydrofolate(2-) + 5-amino-1-(5-phospho-D-ribosyl)imidazole-4-carboxamide(2-) <=> 5-formamido-1-(5-phospho-D-ribosyl)imidazole-4-carboxamide(2-) + (6S)-5,6,7,8-tetrahydrofolate in the intracellular. 10-Formyltetrahydrofolate:5'-phosphoribosyl-5-amino-4-imidazolecarboxamide formyltransferase (EC 2.1.2.3), encoded by YPC_0525 or YPC_1294 or YPC_2506.
- ATP + 5-amino-1-(5-phospho-D-ribosyl)imidazole-4-carboxamide(2-) + formate <=> 5-formamido-1-(5-phospho-D-ribosyl)imidazole-4-carboxamide(2-) + ADP + phosphate in the intracellular. 5-formaminoimidazole-4-carboxamide-1-beta-D-ribofuranosyl 5'-monophosphate synthetase (EC 6.3.4.-), encoded by YPC_0525.
- H(+) + N(2)-formyl-N(1)-(5-phospho-D-ribosyl)glycinamide(2-) + (6S)-5,6,7,8-tetrahydrofolate <=> 10-formyltetrahydrofolate(2-) + N(1)-(5-phospho-D-ribosyl)glycinamide(1-) in the intracellular. 10-Formyltetrahydrofolate:5'-phosphoribosylglycinamide formyltransferase (EC 2.1.2.2), encoded by YPC_1294 or YPC_2506 or YPC_0525.
- H(+) + N(1)-(5-phospho-D-ribosyl)glycinamide(1-) + ADP + phosphate <=> glycine + ATP + 5-phosphonato-D-ribosylaminium(1-) in the intracellular. 5-Phospho-D-ribosylamine:glycine ligase (ADP-forming) (EC 6.3.4.13), encoded by YPC_0524.
- hypoxanthine + D-ribose 5-phosphate <=> IMP(2-) + H2O in the intracellular. 5'-Inosinate phosphoribohydrolase (EC 3.2.2.12), encoded by YPC_3738.
- 9H-xanthine + 5-phosphoribosyl diphosphate <=> diphosphate(3-) + 5'-xanthylate(2-) in the intracellular. XMP:pyrophosphate phosphoribosyltransferase (EC 2.4.2.22, 2.4.2.8), encoded by YPC_3738 or YPC_3515.
- guanine + 5-phosphoribosyl diphosphate <=> diphosphate(3-) + GMP(3-) in the intracellular. GMP:diphosphate 5-phospho-alpha-D-ribosyltransferase (EC 2.4.2.22, 2.4.2.7, 2.4.2.8), encoded by YPC_3738 or YPC_3515 or YPC_4529.
- guanosine + phosphate <=> GMP(3-) + H2O in the intracellular. Guanosine 5'-monophosphate phosphohydrolase (EC 3.1.3.1, 3.1.3.2, 3.1.3.25, 3.1.3.31, 3.1.3.5, 3.1.3.6, 3.6.1.11), encoded by YPC_1554 or YPC_3677.
- H(+) + GMP(3-) + ADP <=> ATP + guanosine in the intracellular. ATP:guanosine 5'-phosphotransferase (EC 2.7.1.73), encoded by YPC_3377.
- guanine + alpha-D-ribose 1-phosphate(2-) <=> guanosine + phosphate in the intracellular. guanosine:phosphate alpha-D-ribosyltransferase (EC 2.4.2.1, 2.4.2.15), encoded by YPC_4151.
- H2O + GTP <=> H(+) + diphosphate(3-) + GMP(3-) in the intracellular. GTP diphosphohydrolase (diphosphate-forming) (EC 3.5.4.25, 3.6.1.19, 3.6.1.55, 3.6.1.8, 3.6.1.9), encoded by YPC_3702 or YPC_0855.
- H(+) + ATP + sulfate <=> diphosphate(3-) + adenosine 5'-phosphosulfate in the intracellular. ATP:sulfate adenylyltransferase (EC 2.7.7.4), encoded by YPC_3684 or YPC_3685.
- H(+) + 3'-phosphoadenosine-5'-phosphosulfate + ADP <=> adenosine 5'-phosphosulfate + ATP in the intracellular. ATP:adenylylsulfate 3'-phosphotransferase (EC 2.7.1.25), encoded by YPC_3683 or YPC_0597.
- H(+) + diphosphate(3-) + 5'-xanthylate(2-) <=> XTP(3-) + H2O in the intracellular. XTP pyrophosphohydrolase (EC 3.6.1.-, 3.6.1.19), encoded by YPC_0855.
- H2O + ATP <=> H(+) + diphosphate(3-) + AMP in the intracellular. ATP diphosphohydrolase (diphosphate-forming) (EC 3.6.1.8, 6.5.1.1, 6.5.1.3), encoded by YPC_3702.
- dITP + H2O <=> H(+) + diphosphate(3-) + dIMP in the intracellular. 2'-Deoxyinosine-5'-triphosphate pyrophosphohydrolase (EC 3.6.1.-, 3.6.1.19), encoded by YPC_0855.
- diphosphate(3-) + 3',5'-cyclic GMP(1-) <=> GTP in the intracellular. GTP diphosphate-lyase (cyclizing; 3',5'-cyclic-GMP-forming) (EC 4.6.1.1, 4.6.1.2), encoded by YPC_0382 or YPC_3035.
- 5-phosphoribosyl diphosphate + 5-amino-4-imidazolecarboxyamide <=> diphosphate(3-) + 5-amino-1-(5-phospho-D-ribosyl)imidazole-4-carboxamide(2-) in the intracellular. 1-(5'-Phosphoribosyl)-5-amino-4-imidazolecarboxamide:pyrophosphate phosphoribosyltransferase (EC 2.4.2.7), encoded by YPC_4529.
- (2S)-2-[5-amino-1-(5-O-phosphonato-beta-D-ribosyl)imidazole-4-carboxamido]succinate <=> 5-amino-1-(5-phospho-D-ribosyl)imidazole-4-carboxamide(2-) + fumarate(2-) in the intracellular. 1-(5'-Phosphoribosyl)-5-amino-4-(N-succinocarboxamide)-imidazole AMP-lyase (EC 4.3.2.2), encoded by YPC_1738.
- H2O + 5'-xanthylate(2-) <=> xanthosine + phosphate in the intracellular. Xanthosine 5'-phosphate phosphohydrolase (EC 3.1.3.5), encoded by YPC_1554 or YPC_3677.
- 9H-xanthine + alpha-D-ribose 1-phosphate(2-) <=> xanthosine + phosphate in the intracellular. Xanthosine:orthophosphate ribosyltransferase (EC 2.4.2.-, 2.4.2.1), encoded by YPC_4151 or YPC_1232.
- hypoxanthine + alpha-D-ribose 1-phosphate(2-) <=> inosine + phosphate in the intracellular. inosine:phosphate alpha-D-ribosyltransferase (EC 2.4.2.1, 2.4.2.15, 2.4.2.44), encoded by YPC_4151.
- H(+) + GTP + ADP <=> ATP + GDP(2-) in the intracellular. ATP:GDP phosphotransferase (EC 2.7.4.6, 2.7.4.8), encoded by YPC_3073 or YPC_2025 or YPC_2250.
- H(+) + AMP + 5-phosphoribosyl diphosphate <=> ATP + D-ribose 5-phosphate in the intracellular. ATP:D-ribose-5-phosphate diphosphotransferase (EC 2.7.6.1), encoded by YPC_2306.
- alpha-D-ribose 1-phosphate(2-) <=> D-ribose 5-phosphate in the intracellular. D-Ribose 1,5-phosphomutase (EC 5.4.2.2, 5.4.2.7), encoded by YPC_4152 or YPC_3172.
- adenine + D-ribose 5-phosphate <=> AMP + H2O in the intracellular. AMP phosphoribohydrolase (EC 3.2.2.4), encoded by YPC_1910.
- H2O + ADP-D-ribose <=> 2 H(+) + AMP + D-ribose 5-phosphate in the intracellular. ADP-ribose ribophosphohydrolase (EC 3.6.1.-, 3.6.1.13, 3.6.1.21, 3.6.1.53), encoded by YPC_3911 or YPC_0079.
- H(+) + (2S)-2-[5-amino-1-(5-O-phosphonato-beta-D-ribosyl)imidazole-4-carboxamido]succinate + ADP + phosphate <=> ATP + L-aspartate(1-) + 5-amino-1-(5-phosphonato-D-ribosyl)imidazole-4-carboxylate in the intracellular. 1-(5-Phosphoribosyl)-5-amino-4-carboxyimidazole:L-aspartate ligase (ADP-forming) (EC 6.3.2.6), encoded by YPC_1313.
- 5-amino-1-(5-phosphonato-D-ribosyl)imidazole-4-carboxylate <=> 5-carboxylatoamino-1-(5-O-phosphonato-D-ribosyl)imidazole(3-) in the intracellular. 5-carboxyamino-1-(5-phospho-D-ribosyl)imidazole carboxymutase (EC 5.4.99.18), encoded by YPC_3355.
- ATP + ADP <=> ATP + ADP in the intracellular. ATP:ADP phosphatransferase (EC 2.4.2.12, 2.7.4.6, 3.6.4.10), encoded by YPC_3073 or YPC_2025 or YPC_2250.
- AMP + ATP <=> 2 ADP in the intracellular. ATP:AMP phosphotransferase (EC 2.7.4.3), encoded by YPC_3398.
- hypoxanthine + 2-deoxy-alpha-D-ribose 1-phosphate(2-) <=> phosphate + 2'-deoxyinosine in the intracellular. Deoxyinosine:orthophosphate ribosyltransferase (EC 2.4.2.1, 2.4.2.4), encoded by YPC_4151.
- H(+) + ATP + IDP <=> ITP(3-) + ADP in the intracellular. ATP:IDP phosphotransferase (EC 2.7.4.6), encoded by YPC_3073.
- H2O + Allantoin <=> H(+) + allantoate in the intracellular. Allantoin amidohydrolase (EC 3.5.2.5), encoded by YPC_3217.
- 2 H(+) + guanosine 3',5'-bis(diphosphate) + phosphate <=> H(+) + guanosine 3'-diphosphate 5'-triphosphate + H2O in the intracellular. guanosine 3'-diphosphate 5'-triphosphate 5'-phosphohydrolase (EC 3.6.1.11, 3.6.1.40), encoded by YPC_1284.
- H(+) + AMP + guanosine 3'-diphosphate 5'-triphosphate <=> ATP + GTP in the intracellular. ATP:GTP 3'-diphosphotransferase (EC 2.7.6.5), encoded by YPC_3704.
- 2 H(+) + 2 ADP <=> P(1),P(4)-bis(5'-adenosyl) tetraphosphate(4-) + H2O in the intracellular. P1,P4-bis(5'-adenosyl)-tetraphosphate nucleotidebisphosphohydrolase (EC 3.6.1.41), encoded by YPC_4002.
- H2O + 2',3'-cyclic GMP <=> H(+) + 3'-GMP in the intracellular. 2',3'-Cyclic GMP 3'-nucleotidohydrolase (EC 3.1.4.16), encoded by YPC_0598.
- H2O + 2',3'-cyclic AMP <=> H(+) + 3'-AMP in the intracellular. 2',3'-Cyclic AMP 3'-nucleotidohydrolase (EC 3.1.4.16), encoded by YPC_0598.
- H2O + ATP <=> H(+) + ADP + phosphate in the intracellular. ATP phosphohydrolase (EC 3.6.3.6), encoded by YPC_3702.
- dIDP + ATP <=> dITP + ADP in the intracellular. ATP:dIDP phosphotransferase (EC 2.7.4.6), encoded by YPC_3073.
- H(+) + AMP + ADP <=> adenosine + ATP in the intracellular. ATP:adenosine 5'-phosphotransferase (EC 2.7.1.20, 2.7.1.74), encoded by YPC_1554 or YPC_3677.
- adenosine + phosphate <=> AMP + H2O in the intracellular. Adenosine 5'-monophosphate phosphohydrolase (EC 3.1.3.1, 3.1.3.2, 3.1.3.31, 3.1.3.5, 3.1.3.6, 3.6.1.11, 3.6.1.5, 3.6.1.9), encoded by YPC_1554 or YPC_3677.
- adenosine + phosphate <=> adenine + alpha-D-ribose 1-phosphate(2-) in the intracellular. Adenosine:phosphate alpha-D-ribosyltransferase (EC 2.4.2.1, 2.4.2.28), encoded by YPC_4151.
- H2O + adenosine <=> adenine + beta-D-ribose in the intracellular. Adenosine ribohydrolase (EC 3.2.2.1, 3.2.2.7, 3.2.2.8), encoded by YPC_4151.

Genes: YPC_2025, YPC_2250, YPC_3073, YPC_2043, YPC_2306, YPC_4152, YPC_3172, YPC_2995, YPC_2996, YPC_3210, YPC_3211, YPC_3548, YPC_1525, YPC_0524, YPC_1294, YPC_2506, YPC_0525, YPC_1295, YPC_1738, YPC_1313, YPC_3832, YPC_0382, YPC_3035, YPC_0173, YPC_0199, YPC_0505, YPC_0506, YPC_3791, YPC_1098, YPC_1128, YPC_1705, YPC_2497, YPC_3267, YPC_3403, YPC_3779, YPC_4167, YPC_4238, YPC_4617, YPC_4831, YPC_3398, YPC_0621, YPC_1554, YPC_3677, YPC_4529, YPC_4151, YPC_1910, YPC_1232, YPC_3377, YPC_3765, YPC_3058, YPC_3056, YPC_3738, YPC_3515, YPC_0200, YPC_3217, YPC_3193, YPC_3194, YPC_3195, YPC_0198, YPC_1284, YPC_3704, YPC_4002, YPC_3684, YPC_3685, YPC_3683, YPC_0597, YPC_3119, YPC_3702, YPC_0855, YPC_0598, YPC_3709, YPC_3911, YPC_0079, YPC_3356, YPC_3355